One subsystem of GCA_023347275.1 (dienerlab/2026_strain_course), a genome-scale metabolic model of an organism or community that the file does not name: 5 reactions and 7 genes.

1. Carbon-dioxide:ammonia ligase (ADP-forming,carbamate-phosphorylating), EC 6.3.4.16
   H2O + CO2 + 2 ATP + NH3 => Phosphate + 3 H+ + 2 ADP + Carbamoylphosphate  (cytosol)
   Genes: CP094468_1_382

2. Carbamoyl-phosphate:L-ornithine carbamoyltransferase, EC 2.1.3.3
   Carbamoylphosphate + Ornithine => Phosphate + H+ + Citrulline  (cytosol)
   Genes: CP094468_1_135 or CP094468_1_403

3. L-Citrulline:L-aspartate ligase (AMP-forming), EC 6.3.4.5
   ATP + L-Aspartate + Citrulline => PPi + 2 H+ + AMP + L-Argininosuccinate  (cytosol)
   Genes: CP094468_1_129 or CP094468_1_1585

4. 2-(Nomega-L-arginino)succinate arginine-lyase (fumarate-forming), EC 4.3.2.1
   L-Argininosuccinate <=> Fumarate + L-Arginine  (cytosol)
   Genes: CP094468_1_130

5. rxn07456, EC 6.3.5.5
   2 ATP + NH3 + H2CO3 => Phosphate + 2 H+ + 2 ADP + Carbamoylphosphate  (cytosol)
   Genes: CP094468_1_381 and CP094468_1_382

Subsystem: urea cycle